One subsystem of Fischerella-sp-NIES-3754 (paromita98/RECONSTRUCTION-OF-GENOME-SCALE-METABOLIC-MODEL), a genome-scale metabolic model of an organism or community that the file does not name: 8 reactions and 3 genes.

- NAD + L-Malate ⇌ H+ + NADH + Oxaloacetate in the cytosol. (S)-malate:NAD+ oxidoreductase (EC 1.1.1.37), encoded by NZ_AP017305_1_1055208_1056068. KEGG R00342; MetaNetX MNXR101439.
- 2-Oxoglutarate + L-Aspartate ⇌ L-Glutamate + Oxaloacetate in the cytosol. L-Aspartate:2-oxoglutarate aminotransferase (EC 2.6.1.1), encoded by NZ_AP017305_1_3475754_3476911. KEGG R00355; MetaNetX MNXR96079.
- 2-Oxoglutarate + L-Phenylalanine ⇌ L-Glutamate + Phenylpyruvate in the cytosol. L-Phenylalanine:2-oxoglutarate aminotransferase (EC 2.6.1.1, 2.6.1.57, 2.6.1.27), encoded by NZ_AP017305_1_1701530_1700427 or NZ_AP017305_1_3475754_3476911. MetaNetX MNXR102631.
- 2-Oxoglutarate + L-Tyrosine ⇌ L-Glutamate + p-hydroxyphenylpyruvate in the cytosol. L-Tyrosine:2-oxoglutarate aminotransferase (EC 2.6.1.1), encoded by NZ_AP017305_1_1701530_1700427 or NZ_AP017305_1_3475754_3476911. KEGG R00734; MetaNetX MNXR105000.
- 2-Oxoglutarate + L-Cysteine ⇌ L-Glutamate + Mercaptopyruvate in the cytosol. L-Cysteine:2-oxoglutarate aminotransferase (EC 2.6.1.1), encoded by NZ_AP017305_1_3475754_3476911. KEGG R00895, R00896; MetaNetX MNXR96990.
- 2-Oxoglutarate + L-Cysteate ⇌ L-Glutamate + 3-Sulfopyruvate in the cytosol. L-Cysteate:2-oxoglutarate aminotransferase (EC 2.6.1.1), encoded by NZ_AP017305_1_3475754_3476911. KEGG R02433; MetaNetX MNXR95161.
- 2-Oxoglutarate + 3-Sulfinoalanine ⇌ L-Glutamate + 3-Sulfinopyruvate in the cytosol. 3-Sulfino-L-alanine:2-oxoglutarate aminotransferase (EC 2.6.1.1), encoded by NZ_AP017305_1_3475754_3476911. KEGG R02619; MetaNetX MNXR107620.
- 2-Oxoglutarate + (2S,4R)-2-amino-4-hydroxypentanedioate ⇌ L-Glutamate + (2R)-2-hydroxy-4-oxopentanedioate in the cytosol. L-erythro-4-Hydroxyglutamate:2-oxoglutarate aminotransferase (EC 2.6.1.1), encoded by NZ_AP017305_1_3475754_3476911.

Subsystem: L-aspartate degradation II